De Novo Triacylglycerol Biosynthesis TG(15:0/20:4(5Z,8Z,11Z,14Z)/24:0) (SMP0089066, PW090085)

Organism: Rattus norvegicus
Category: Metabolic

Description:
A triglyceride (TG, triacylglycerol, TAG, or triacylglyceride) is an ester derived from glycerol and three fatty acids. Triglycerides are the main constituents of body fat in humans and other animals, as well as vegetable fat. They are also present in the blood to enable the bidirectional transference of adipose fat and blood glucose from the liver, and are a major component of human skin oils (Wikipedia). De novo biosynthesis of triglycerides is also known as the phosphatidic acid pathway, and it is mainly associated with the liver and adipose tissue. All membrane-localized enzymes are coloured dark green in the image. First, dihydroxyacetone phosphate (or glycerone phosphate) from glycolysis is used by the cytosolic enzyme glycerol-3-phosphate dehydrogenase [NAD(+)] to synthesize sn-glycerol 3-phosphate. Second, the mitochondrial outer membrane enzyme glycerol-3-phosphate acyltransferase esterifies an acyl-group to the sn-1 position of sn-glycerol 3-phosphate to form 1-acyl-sn-glycerol 3-phosphate (lysophosphatidic acid or LPA). The next three steps are localized to the endoplasmic reticulum membrane. The enzyme 1-acyl-sn-glycerol-3-phosphate acyltransferase converts LPA into phosphatidic acid (1,2-diacyl-sn-glycerol 3-phosphate) by esterifying an acyl-group to the sn-2 position of the glycerol backbone. Next, magnesium-dependent phosphatidate phosphatase catalyzes the conversion of phosphatidic acid into diacylglycerol. Last, the enzyme diacylglycerol O-acyltransferase synthesizes triacylglycerol from diacylglycerol and a fatty acyl-CoA.

Proteins:
Glycerol-3-phosphate dehydrogenase [NAD(+)] (Gpd1l, D3ZAP9); Glycerol-3-phosphate acyltransferase 2, mitochondrial (Gpat2, D3ZI76); 1-acylglycerol-3-phosphate O-acyltransferase 1; Lipin 2; Diacylglycerol O-acyltransferase 1 (Dgat1, Q9ERM3)

Metabolites:
Arachidonyl-CoA; Coenzyme A; DG(15:0/20:4(5Z,8Z,11Z,14Z)/0:0); Dihydroxyacetone phosphate; Glycerol 3-phosphate; Hydrogen Ion; LPA(15:0/0:0); NAD; NADH; PA(15:0/20:4(5Z,8Z,11Z,14Z)); Pentadecanoyl-CoA; Phosphate; TG(15:0/20:4(5Z,8Z,11Z,14Z)/24:0); Tetracosanoyl-CoA; Water

Reactions:
1. NADH + Dihydroxyacetone phosphate + Hydrogen Ion => NAD + Glycerol 3-phosphate; catalysed by Glycerol-3-phosphate dehydrogenase [NAD(+)], cytoplasmic (Gpd1l)
2. Pentadecanoyl-CoA + Glycerol 3-phosphate => Coenzyme A + LPA(15:0/0:0); catalysed by Glycerol-3-phosphate acyltransferase 2, mitochondrial (Gpat2)
3. Transport: LPA(15:0/0:0) [Mitochondrial Outer Membrane] => LPA(15:0/0:0) [Endoplasmic Reticulum Membrane]
4. Arachidonyl-CoA + LPA(15:0/0:0) => Coenzyme A + PA(15:0/20:4(5Z,8Z,11Z,14Z)); catalysed by 1-acylglycerol-3-phosphate O-acyltransferase 1
5. Water + PA(15:0/20:4(5Z,8Z,11Z,14Z)) => DG(15:0/20:4(5Z,8Z,11Z,14Z)/0:0) + Phosphate; catalysed by Lipin 2
6. DG(15:0/20:4(5Z,8Z,11Z,14Z)/0:0) + Tetracosanoyl-CoA => Coenzyme A + TG(15:0/20:4(5Z,8Z,11Z,14Z)/24:0); catalysed by Diacylglycerol O-acyltransferase (Dgat1)

Linked pathways:
Glycolysis via Dihydroxyacetone phosphate